One subsystem of Shewanella_oneidensis_MR-1_SEED_model (yw595/SEED), a genome-scale metabolic model of Shewanella oneidensis: 7 reactions and 7 genes.

reaction | equation | compartment | EC | gene rule | PMID
2-succinyl-5-enolpyruvyl-6-hydroxy-3-cyclohexene-1-carboxylate | 2-Oxoglutarate + H+ + Isochorismate -> CO2 + 2-Succinyl-5-enolpyruvyl-6-hydroxy-3-cyclohexene-1-carboxylate | cytosol | 2.2.1.9 | peg.4148 | -
2-succinyl-6-hydroxy-2,4-cyclohexadiene-1-carboxylate synthase | 2-Succinyl-5-enolpyruvyl-6-hydroxy-3-cyclohexene-1-carboxylate -> Pyruvate + SHCHC | cytosol | 4.2.99.20 | peg.4149 | -
O-succinylbenzoate-CoA synthase | SHCHC -> H2O + Succinylbenzoate | cytosol | 4.2.1.- | peg.4150 | -
O-Succinylbenzoate:CoA ligase (AMP-forming) | ATP + CoA + H+ + Succinylbenzoate -> PPi + AMP + Succinylbenzoyl-CoA | cytosol | 6.2.1.26 | peg.4151 | -
rxn05024 | H+ + Succinylbenzoyl-CoA -> H2O + 1,4-Dihydroxy-2-naphthoyl-CoA | cytosol | 4.1.3.36 | peg.4305 | -
rxn04673 | 1-4-Dihydroxy-2-naphthoate + Phytyl diphosphate -> CO2 + PPi + H+ + Demethylphylloquinone | cytosol | 2.5.1.- | peg.1743 | -
rxn04674 | S-Adenosyl-L-methionine + Demethylphylloquinone -> S-Adenosyl-homocysteine + H+ + Vitamin K1 | cytosol | 2.1.1.- | peg.3802 | -

Subsystem: Menaquinone and Phylloquinone Biosynthesis